Energy metabolism in Clostridium acetobutylicum ATCC 824
Subsystem of Cacetobut_824Reg_glc (ErlonMendes/Engenharia-Quimica-MATLAB), a genome-scale metabolic model of Clostridium acetobutylicum ATCC 824. It holds 15 reactions and 24 genes.

1. glycerol kinase, EC 2.7.1.30
   ATP + Glycerol → ADP + H+ + Glycerol 3-phosphate  (cytosol)
   Genes: CAC1321

2. glycerol-3-phosphate dehydrogenase (NAD), EC 1.1.1.8, 1.1.1.94
   NAD+ + Glycerol 3-phosphate ⇌ H+ + Dihydroxyacetone phosphate + NADH  (cytosol)
   Genes: CAC1712

3. methylglyoxal synthase, EC 4.2.3.3
   Dihydroxyacetone phosphate → Phosphate + Methylglyoxal  (cytosol)
   Genes: CAC1604

4. Tagatose-bisphosphate aldolase, EC 4.1.2.40
   D-Tagatose 1,6-biphosphate ⇌ Glyceraldehyde 3-phosphate + Dihydroxyacetone phosphate  (cytosol)
   Genes: CAC2952

5. deoxyribose-phosphate aldolase, EC 4.1.2.4
   2-Deoxy-D-ribose 5-phosphate ⇌ Glyceraldehyde 3-phosphate + Acetaldehyde  (cytosol)
   Genes: CAC1545

6. glycogen synthase (ADPGlc), EC 2.4.1.21
   ADPglucose → ADP + H+ + (R)-Glycerate  (cytosol)
   Genes: CAC2239

7. altronate hydrolase, EC 4.2.1.7
   D-Altronate → H2O + 2-Dehydro-3-deoxy-D-gluconate  (cytosol)
   Genes: CAC0696

8. tagaturonate reductase, EC 1.1.1.58
   NAD+ + D-Altronate ⇌ H+ + NADH + D-Tagaturonate  (cytosol)
   Genes: CAC0695

9. phosphoenolpyruvate synthase, EC 2.7.9.2
   ATP + H2O + Pyruvate → 2 H+ + Phosphate + Phosphoenolpyruvate + AMP  (cytosol)
   Genes: CAC0534 or CAC0801 or CAC0797

10. mannitol-1-phosphate 5-dehydrogenase, EC 1.1.1.17
   NAD+ + D-Mannitol 1-phosphate ⇌ H+ + D-Fructose 6-phosphate + NADH  (cytosol)
   Genes: CAC0157

11. butyrate kinase, EC 2.7.2.7
   ATP + Butyrate (n-C4:0) ⇌ ADP + Butanoyl phosphate  (cytosol)
   Genes: CAC3075 or CAC1660

12. sulfite reductase (NADPH2), EC 1.8.1.2
   3 H2O + 3 NADP+ + Hydrogen sulfide ⇌ 5 H+ + 3 NADPH + Sulfite  (cytosol)
   Genes: CAC1514 and CAC1515 and CAC1513

13. glycolate oxidase
   O2 + glycogen → Glyoxylate + Hydrogen peroxide  (cytosol)
   Genes: CAC2542

14. carbon-monoxide dehydrogenase
   H2O + 2 ferredoxin (oxidized) 2[4Fe-4S] + CO ⇌ 2 H+ + CO2 + 2 ferredoxin (reduced) 2[4Fe-4S]  (cytosol)
   Genes: CAC0116 and CAC2498

15. Ferredoxin hydrogenase
   2 H+ + ferredoxin (reduced) 2[4Fe-4S] → Hydrogen + ferredoxin (oxidized) 2[4Fe-4S]  (cytosol)
   Genes: CAP0141 and CAP0142 and CAC0028 and CAC3230